mandelate degradation I in an organism or community that the file does not name
Subsystem of SRR22360836_bin.2 (ParkinsonLab/Chicken_microbiome), a genome-scale metabolic model of an organism or community that the file does not name. It holds 6 reactions and 1 gene.

reaction | equation | compartment | EC | gene rule | PMID
rxn00957_c0: 4-hydroxybenzaldehyde:NAD+ oxidoreductase | H2O + NAD + p-Hydroxybenzaldehyde <=> 2 H+ + NADH + 4-Hydroxybenzoate | cytosol | 1.2.1.28 | k141_1997_1522_215 | -
rxn01032_c0: Benzaldehyde:NAD+ oxidoreductase | H2O + NAD + Benzaldehyde <=> 2 H+ + NADH + Benzoate | cytosol | 1.2.1.28 | k141_1997_1522_215 | -
rxn03601_c0: p-Methylbenzaldehyde:NADP+ oxidoreductase | H2O + NADP + p-Tolualdehyde <=> 2 H+ + NADPH + Toluate | cytosol | 1.2.1.28 | k141_1997_1522_215 | -
rxn03934_c0: rxn03934 | H2O + NADP + o-Tolualdehyde <=> 2 H+ + NADPH + o-Toluate | cytosol | 1.2.1.28 | k141_1997_1522_215 | -
rxn03935_c0: rxn03935 | H2O + NADP + m-Tolualdehyde <=> 2 H+ + NADPH + m-toluate | cytosol | 1.2.1.28 | k141_1997_1522_215 | -
rxn07482_c0: 3-hydroxybenzaldehyde:NAD+ oxidoreductase | H2O + NAD + 3-Hydroxybenzaldehyde <=> 2 H+ + NADH + 3-Hydroxybenzoate | cytosol | 1.2.1.28 | k141_1997_1522_215 | -